Pathway: Biosynthesis of cofactors - Streptomyces phaeolivaceus (part 2 of 2)
KEGG pathway sphv01240
Organism: Streptomyces phaeolivaceus (Prokaryotes > Bacteria > Actinomycetota > Streptomyces)
The steps and any description are KEGG's general ones. This genome's genes are matched to them by orthology.

Riboflavin biosynthesis, plants and bacteria, GTP => riboflavin/FMN/FAD (module M00125, partly present)
1. GTP => 2,5-Diamino-6-(5-phospho-D-ribosylamino)pyrimidin-4(3H)-one. GTP + 4 H2O <=> Formate + 2,5-Diamino-6-(5-phospho-D-ribosylamino)pyrimidin-4(3H)-one + 2 Orthophosphate (R00425, EC 3.5.4.25). Catalysed by GTP cyclohydrolase II: F9278_22380, ribA (F9278_40075); 3,4-dihydroxy 2-butanone 4-phosphate synthase / GTP cyclohydrolase II: F9278_06700.
2. 2,5-Diamino-6-(5-phospho-D-ribosylamino)pyrimidin-4(3H)-one => 5-Amino-6-(5'-phosphoribosylamino)uracil. Reaction R03459. No gene is listed for this step.
3. 5-Amino-6-(5'-phosphoribosylamino)uracil => 5-Amino-6-(5'-phospho-D-ribitylamino)uracil. Reaction R03458. No gene is listed for this step.
4. 5-Amino-6-(5'-phospho-D-ribitylamino)uracil => 5-Amino-6-(1-D-ribitylamino)uracil. Reaction R07280. No gene is listed for this step.
5. New starting compound: D-Ribulose 5-phosphate => L-3,4-Dihydroxybutan-2-one 4-phosphate. D-Ribulose 5-phosphate <=> L-3,4-Dihydroxybutan-2-one 4-phosphate + Formate (R07281, EC 4.1.99.12). Catalysed by 3,4-dihydroxy 2-butanone 4-phosphate synthase / GTP cyclohydrolase II: F9278_06700.
6. 5-Amino-6-(1-D-ribitylamino)uracil + L-3,4-Dihydroxybutan-2-one 4-phosphate => 6,7-Dimethyl-8-(D-ribityl)lumazine. 5-Amino-6-(1-D-ribitylamino)uracil + L-3,4-Dihydroxybutan-2-one 4-phosphate <=> 6,7-Dimethyl-8-(D-ribityl)lumazine + 2 H2O + Orthophosphate (R04457, EC 2.5.1.78). Catalysed by 6,7-dimethyl-8-ribityllumazine synthase: F9278_06695.
7. 6,7-Dimethyl-8-(D-ribityl)lumazine => Riboflavin. 2 6,7-Dimethyl-8-(D-ribityl)lumazine <=> Riboflavin + 5-Amino-6-(1-D-ribitylamino)uracil (R00066, EC 2.5.1.9). Catalysed by riboflavin synthase: F9278_06710.
8. Riboflavin => FMN. ATP + Riboflavin <=> ADP + FMN (R00549, EC 2.7.1.26). Catalysed by riboflavin kinase / FMN adenylyltransferase: F9278_35950.
9. FMN => FAD. ATP + FMN <=> Diphosphate + FAD (R00161, EC 2.7.7.2). Catalysed by riboflavin kinase / FMN adenylyltransferase: F9278_35950.

De novo pyrimidine biosynthesis, glutamine (+ PRPP) => UMP (module M00051, partly present)
1. L-Glutamine => Carbamoyl phosphate. 2 ATP + L-Glutamine + HCO3- + H2O <=> 2 ADP + Orthophosphate + L-Glutamate + Carbamoyl phosphate (R00575, EC 6.3.5.5). Catalysed by carbamoyl-phosphate synthase large subunit: carB (F9278_06885); carbamoyl-phosphate synthase small subunit: carA (F9278_06890).
2. Carbamoyl phosphate => N-Carbamoyl-L-aspartate. Carbamoyl phosphate + L-Aspartate <=> Orthophosphate + N-Carbamoyl-L-aspartate (R01397, EC 2.1.3.2). Catalysed by aspartate carbamoyltransferase catalytic subunit: F9278_06905.
3. N-Carbamoyl-L-aspartate => (S)-Dihydroorotate. (S)-Dihydroorotate + H2O <=> N-Carbamoyl-L-aspartate (R01993, EC 3.5.2.3). Catalysed by dihydroorotase: F9278_06900.
4. (S)-Dihydroorotate => Orotate. (S)-Dihydroorotate + Quinone <=> Orotate + Hydroquinone (R01868, EC 1.3.5.2). Catalysed by dihydroorotate dehydrogenase: F9278_06880.
5. Orotate + 5-Phospho-alpha-D-ribose 1-diphosphate => Orotidine 5'-phosphate. Orotidine 5'-phosphate + Diphosphate <=> Orotate + 5-Phospho-alpha-D-ribose 1-diphosphate (R01870, EC 2.4.2.10). Catalysed by orotate phosphoribosyltransferase: F9278_26545.
6. Orotidine 5'-phosphate => UMP. Orotidine 5'-phosphate <=> UMP + CO2 (R00965, EC 4.1.1.23). Catalysed by orotidine-5'-phosphate decarboxylase: pyrF (F9278_06875).

Thiamine biosynthesis, prokaryotes, AIR (+ DXP/glycine) => TMP/TPP (module M00895, partly present)
1. Sulfur-carrier protein => Adenylyl-[sulfur-carrier protein]. Reaction R07459. No gene is listed for this step.
2. Adenylyl-[sulfur-carrier protein] => Thiocarboxy-[sulfur-carrier protein]. Reaction R07461. No gene is listed for this step.
3. New starting compound: Glycine => Iminoglycine. Glycine + Oxygen <=> Iminoglycine + Hydrogen peroxide (R07463, EC 1.4.3.19). Catalysed by glycine oxidase: thiO (F9278_10855), F9278_29750, F9278_37025.
4. 1-Deoxy-D-xylulose 5-phosphate + Iminoglycine + Thiocarboxy-[sulfur-carrier protein] => 2-[(2R,5Z)-2-Carboxy-4-methylthiazol-5(2H)-ylidene]ethyl phosphate. 1-Deoxy-D-xylulose 5-phosphate + Iminoglycine + Thiocarboxy-[sulfur-carrier protein] <=> 2-[(2R,5Z)-2-Carboxy-4-methylthiazol-5(2H)-ylidene]ethyl phosphate + Sulfur-carrier protein + 2 H2O (R10247, EC 2.8.1.10). Catalysed by thiazole synthase: F9278_10865.
5. 2-[(2R,5Z)-2-Carboxy-4-methylthiazol-5(2H)-ylidene]ethyl phosphate => 2-(2-Carboxy-4-methylthiazol-5-yl)ethyl phosphate. Reaction R09977. No gene is listed for this step.
6. New starting compound: Aminoimidazole ribotide => 4-Amino-2-methyl-5-(phosphooxymethyl)pyrimidine. Aminoimidazole ribotide + S-Adenosyl-L-methionine <=> 4-Amino-2-methyl-5-(phosphooxymethyl)pyrimidine + 5'-Deoxyadenosine + L-Methionine + Formate + CO (R03472, EC 4.1.99.17). Catalysed by phosphomethylpyrimidine synthase: thiC (F9278_23815).
7. 4-Amino-2-methyl-5-(phosphooxymethyl)pyrimidine => 4-Amino-5-hydroxymethyl-2-methylpyrimidine diphosphate. ATP + 4-Amino-2-methyl-5-(phosphooxymethyl)pyrimidine <=> ADP + 4-Amino-5-hydroxymethyl-2-methylpyrimidine diphosphate (R04509, EC 2.7.4.7). Catalysed by hydroxymethylpyrimidine/phosphomethylpyrimidine kinase: thiD (F9278_35230).
8. 4-Amino-5-hydroxymethyl-2-methylpyrimidine diphosphate + 2-(2-Carboxy-4-methylthiazol-5-yl)ethyl phosphate => Thiamin monophosphate. 4-Amino-5-hydroxymethyl-2-methylpyrimidine diphosphate + 2-(2-Carboxy-4-methylthiazol-5-yl)ethyl phosphate <=> Thiamin monophosphate + Diphosphate + CO2 (R10712, EC 2.5.1.3). Catalysed by thiamine-phosphate pyrophosphorylase: F9278_10835.
9. Thiamin monophosphate => Thiamin diphosphate. ATP + Thiamin monophosphate <=> ADP + Thiamin diphosphate (R00617, EC 2.7.4.16). Catalysed by thiamine-monophosphate kinase: F9278_35225.

NAD biosynthesis, tryptophan => quinolinate => NAD (module M00912, partly present)
1. L-Tryptophan => L-Formylkynurenine. L-Tryptophan + Oxygen <=> L-Formylkynurenine (R00678, EC 1.13.11.11). Catalysed by tryptophan 2,3-dioxygenase: F9278_26565.
2. L-Formylkynurenine => L-Kynurenine. Reaction R01959. No gene is listed for this step.
3. L-Kynurenine => 3-Hydroxy-L-kynurenine. Reaction R01960. No gene is listed for this step.
4. 3-Hydroxy-L-kynurenine => 3-Hydroxyanthranilate. 3-Hydroxy-L-kynurenine + H2O <=> 3-Hydroxyanthranilate + L-Alanine (R02668, EC 3.7.1.3). Catalysed by kynureninase: F9278_26570.
5. 3-Hydroxyanthranilate => 2-Amino-3-carboxymuconate semialdehyde. Reaction R02665. No gene is listed for this step.
6. 2-Amino-3-carboxymuconate semialdehyde => Quinolinate. Quinolinate + H2O <=> 2-Amino-3-carboxymuconate semialdehyde (R04293). Non-enzymatic.
7. Quinolinate => Nicotinate D-ribonucleotide. Reaction R03348 (F9278_29165), as in step 3 of module M00115.
8. Nicotinate D-ribonucleotide => Deamino-NAD+. Reaction R03005 (F9278_14055), as in step 4 of module M00115.
9. Deamino-NAD+ => NAD+. Reaction R00257 (F9278_11610), as in step 5 of module M00115.

Molybdenum cofactor biosynthesis, GTP => molybdenum cofactor (module M00880, partly present)
1. GTP => (8S)-3',8-Cyclo-7,8-dihydroguanosine 5'-triphosphate. GTP + S-Adenosyl-L-methionine + Reduced acceptor <=> (8S)-3',8-Cyclo-7,8-dihydroguanosine 5'-triphosphate + 5'-Deoxyadenosine + L-Methionine + Acceptor (R09394, EC 4.1.99.22). Catalysed by GTP 3',8-cyclase: moaA (F9278_09025).
2. (8S)-3',8-Cyclo-7,8-dihydroguanosine 5'-triphosphate => Precursor Z. (8S)-3',8-Cyclo-7,8-dihydroguanosine 5'-triphosphate + H2O <=> Precursor Z + Diphosphate (R11372, EC 4.6.1.17). Catalysed by cyclic pyranopterin monophosphate synthase: moaC (F9278_19550).
3. Precursor Z => Molybdopterin. Precursor Z + 2 Thiocarboxy-[sulfur-carrier protein] <=> Molybdopterin + 2 Sulfur-carrier protein (R09395, EC 2.8.1.12). Catalysed by molybdopterin synthase catalytic subunit: F9278_33090.
4. Molybdopterin => Adenylated molybdopterin. Reaction R09726. No gene is listed for this step.
5. Adenylated molybdopterin => Molybdoenzyme molybdenum cofactor. Adenylated molybdopterin + Molybdate <=> Molybdoenzyme molybdenum cofactor + AMP + H2O (R09735, EC 2.10.1.1). Catalysed by molybdopterin molybdotransferase: F9278_19555, F9278_24095.

C1-unit interconversion, prokaryotes (module M00140, partly present)
1. Tetrahydrofolate => 5,10-Methylenetetrahydrofolate. 5,10-Methylenetetrahydrofolate + Glycine + H2O <=> Tetrahydrofolate + L-Serine (R00945, EC 2.1.2.1). Catalysed by glycine hydroxymethyltransferase: F9278_00925, F9278_31325, F9278_33850, F9278_34710.
2. 5,10-Methylenetetrahydrofolate <=> 5,10-Methenyltetrahydrofolate. 5,10-Methylenetetrahydrofolate + NADP+ <=> 5,10-Methenyltetrahydrofolate + NADPH (R01220, EC 1.5.1.5). Catalysed by methylenetetrahydrofolate dehydrogenase (NADP+) / methenyltetrahydrofolate cyclohydrolase: F9278_31285, F9278_43460.
3. 5,10-Methenyltetrahydrofolate <=> 10-Formyltetrahydrofolate. 5,10-Methenyltetrahydrofolate + H2O <=> 10-Formyltetrahydrofolate + H+ (R01655, EC 3.5.4.9). Catalysed by methylenetetrahydrofolate dehydrogenase (NADP+) / methenyltetrahydrofolate cyclohydrolase: F9278_31285, F9278_43460.
4. 10-Formyltetrahydrofolate => Tetrahydrofolate. Reaction R00943. No gene is listed for this step.

Further reactions
Malonyl-[acp] methyl ester => 3-Ketoglutaryl-[acp] methyl ester. Malonyl-[acp] methyl ester + Malonyl-[acyl-carrier protein] <=> 3-Ketoglutaryl-[acp] methyl ester + CO2 + Acyl-carrier protein (R10115, EC 2.3.1.179). Catalysed by 3-oxoacyl-[acyl-carrier-protein] synthase II: F9278_12655, F9278_33710.
3-Ketoglutaryl-[acp] methyl ester => 3-Hydroxyglutaryl-[acp] methyl ester. 3-Ketoglutaryl-[acp] methyl ester + NADPH + H+ <=> 3-Hydroxyglutaryl-[acp] methyl ester + NADP+ (R10116, EC 1.1.1.100). Catalysed by 3-oxoacyl-[acyl-carrier protein] reductase: F9278_06220, fabG (F9278_08950), F9278_09140, F9278_17990, F9278_36405, F9278_41845, F9278_42220.
Glutaryl-[acp] methyl ester => 3-Ketopimeloyl-[acp] methyl ester. Glutaryl-[acp] methyl ester + Malonyl-[acyl-carrier protein] <=> 3-Ketopimeloyl-[acp] methyl ester + CO2 + Acyl-carrier protein (R10119, EC 2.3.1.179). Catalysed by 3-oxoacyl-[acyl-carrier-protein] synthase II: F9278_12655, F9278_33710.
3-Ketopimeloyl-[acp] methyl ester => 3-Hydroxypimeloyl-[acp] methyl ester. 3-Ketopimeloyl-[acp] methyl ester + NADPH + H+ <=> 3-Hydroxypimeloyl-[acp] methyl ester + NADP+ (R10120, EC 1.1.1.100). Catalysed by 3-oxoacyl-[acyl-carrier protein] reductase: F9278_06220, fabG, F9278_09140, F9278_17990, F9278_36405, F9278_41845, F9278_42220.
Demethylmenaquinol => Menaquinol. Demethylmenaquinol + S-Adenosyl-L-methionine <=> Menaquinol + S-Adenosyl-L-homocysteine (R09736, EC 2.1.1.163). Catalysed by demethylmenaquinone methyltransferase / 2-methoxy-6-polyprenyl-1,4-benzoquinol methylase: F9278_29975.
4-Hydroxybenzoate + all-trans-Polyprenyl diphosphate => 4-Hydroxy-3-polyprenylbenzoate. all-trans-Polyprenyl diphosphate + 4-Hydroxybenzoate <=> 4-Hydroxy-3-polyprenylbenzoate + Diphosphate (R05000, EC 2.5.1.39). Catalysed by 4-hydroxybenzoate polyprenyltransferase: F9278_29830.
4-Hydroxy-3-polyprenylbenzoate => 2-Polyprenylphenol. 2-Polyprenylphenol + CO2 <=> 4-Hydroxy-3-polyprenylbenzoate (R04985, EC 4.1.1.98). Catalysed by 4-hydroxy-3-polyprenylbenzoate decarboxylase: F9278_29825; flavin prenyltransferase: F9278_29840.
2-Methoxy-6-all-trans-polyprenyl-1,4-benzoquinol => 5-Methoxy-2-methyl-3-(all-trans-polyprenyl)benzene-1,4-diol. S-Adenosyl-L-methionine + 2-Methoxy-6-all-trans-polyprenyl-1,4-benzoquinol <=> S-Adenosyl-L-homocysteine + 5-Methoxy-2-methyl-3-(all-trans-polyprenyl)benzene-1,4-diol (R09737, EC 2.1.1.201). Catalysed by demethylmenaquinone methyltransferase / 2-methoxy-6-polyprenyl-1,4-benzoquinol methylase: F9278_29975.
D-Fructose 6-phosphate => D-Mannose 6-phosphate. D-Mannose 6-phosphate <=> D-Fructose 6-phosphate (R00772, EC 5.3.1.8). Catalysed by mannose-6-phosphate isomerase: manA (F9278_18510).
D-Mannose 1-phosphate => GDP-mannose. GTP + D-Mannose 1-phosphate <=> Diphosphate + GDP-mannose (R00885, EC 2.7.7.13). Catalysed by mannose-1-phosphate guanylyltransferase: F9278_18590.
Sirohydrochlorin => Siroheme. Siroheme + 2 H+ <=> Fe2+ + Sirohydrochlorin (R02864, EC 4.99.1.4). Catalysed by uroporphyrin-III C-methyltransferase / precorrin-2 dehydrogenase / sirohydrochlorin ferrochelatase: cobA.
7,8-Dihydroneopterin => 6-(Hydroxymethyl)-7,8-dihydropterin. 7,8-Dihydroneopterin <=> Glycolaldehyde + 6-(Hydroxymethyl)-7,8-dihydropterin (R03504, EC 4.1.2.25). Catalysed by 7,8-dihydroneopterin aldolase/epimerase/oxygenase: folB (F9278_29080).
6-(Hydroxymethyl)-7,8-dihydropterin => Dihydropteroate. 6-(Hydroxymethyl)-7,8-dihydropterin + 4-Aminobenzoate <=> Dihydropteroate + H2O (R03066, EC 2.5.1.15). Catalysed by dihydropteroate synthase: folP (F9278_29070).
6-Hydroxymethyl-7,8-dihydropterin diphosphate => Dihydropteroate. 6-Hydroxymethyl-7,8-dihydropterin diphosphate + 4-Aminobenzoate <=> Diphosphate + Dihydropteroate (R03067, EC 2.5.1.15). Catalysed by dihydropteroate synthase: folP.
Dihydropteroate => Dihydrofolate. ATP + Dihydropteroate + L-Glutamate <=> ADP + Orthophosphate + Dihydrofolate (R02237, EC 6.3.2.12, 6.3.2.17). Catalysed by dihydrofolate synthase / folylpolyglutamate synthase: F9278_14250.
D-Glucose 1-phosphate => UDP-glucose. UTP + D-Glucose 1-phosphate <=> Diphosphate + UDP-glucose (R00289, EC 2.7.7.9). Catalysed by UTP--glucose-1-phosphate uridylyltransferase: F9278_01335, galU (F9278_19560).
UDP-glucose => UDP-glucuronate. UDP-glucose + H2O + 2 NAD+ <=> UDP-glucuronate + 2 NADH + 2 H+ (R00286, EC 1.1.1.22). Catalysed by UDPglucose 6-dehydrogenase: F9278_00750, F9278_18710, F9278_34340.
2-Oxo-3-hydroxy-4-phosphobutanoate <=> O-Phospho-4-hydroxy-L-threonine. O-Phospho-4-hydroxy-L-threonine + 2-Oxoglutarate <=> 2-Oxo-3-hydroxy-4-phosphobutanoate + L-Glutamate (R05085, EC 2.6.1.52). Catalysed by phosphoserine aminotransferase: serC (F9278_21035).
Pyridoxine phosphate => Pyridoxal phosphate. Pyridoxine phosphate + Oxygen <=> Hydrogen peroxide + Pyridoxal phosphate (R00278, EC 1.4.3.5). Catalysed by pyridoxamine 5'-phosphate oxidase: pdxH (F9278_20675), pdxH (F9278_20900).
(2S)-2-Phospholactate => (2S)-Lactyl-2-diphospho-5'-guanosine. (2S)-2-Phospholactate + GTP <=> (2S)-Lactyl-2-diphospho-5'-guanosine + Diphosphate (R09397, EC 2.7.7.68). Catalysed by 2-phospho-L-lactate/phosphoenolpyruvate guanylyltransferase: cofC (F9278_35195).
(2S)-Lactyl-2-diphospho-5'-guanosine + 7,8-Didemethyl-8-hydroxy-5-deazariboflavin => Coenzyme F420-0. 7,8-Didemethyl-8-hydroxy-5-deazariboflavin + (2S)-Lactyl-2-diphospho-5'-guanosine <=> Coenzyme F420-0 + GMP (R09398, EC 2.7.8.28). Catalysed by LPPG:FO 2-phospho-L-lactate transferase: F9278_18575.
(2R)-O-Phospho-3-sulfolactate => (2R)-3-Sulfolactate. (2R)-O-Phospho-3-sulfolactate + H2O <=> (2R)-3-Sulfolactate + Orthophosphate (R05789, EC 3.1.3.71). Catalysed by 2-phosphosulfolactate phosphatase: F9278_02100, F9278_23595.
3-Aminopropanal => beta-Alanine. 3-Aminopropanal + NAD+ + H2O <=> beta-Alanine + NADH + H+ (R00904, EC 1.2.1.3). Catalysed by aldehyde dehydrogenase (NAD+): F9278_08280, F9278_12220, F9278_28975, F9278_31750.
8-Amino-7-(carboxyamino)nonanoate => Dethiobiotin. 8-Amino-7-(carboxyamino)nonanoate + ATP <=> Dethiobiotin + ADP + Orthophosphate (R12934, EC 6.3.3.3). Catalysed by dethiobiotin synthetase: bioD.
L-Glutamate => gamma-L-Glutamyl-L-cysteine. ATP + L-Glutamate + L-Cysteine <=> ADP + Orthophosphate + gamma-L-Glutamyl-L-cysteine (R00894, EC 6.3.2.2). Catalysed by glutamate---cysteine ligase: egtA (F9278_42720).
D-Ribose 5-phosphate + D-Glyceraldehyde 3-phosphate + L-Glutamine => Pyridoxal phosphate. D-Ribose 5-phosphate + D-Glyceraldehyde 3-phosphate + L-Glutamine <=> Pyridoxal phosphate + L-Glutamate + 3 H2O + Orthophosphate (R10089, EC 4.3.3.6). Catalysed by pyridoxal 5'-phosphate synthase pdxS subunit: pdxS (F9278_07080); pyridoxal 5'-phosphate synthase pdxT subunit: pdxT (F9278_07075).
7,8-Dihydroneopterin 3'-triphosphate => 7,8-Dihydroneopterin. 7,8-Dihydroneopterin 3'-triphosphate + 3 H2O <=> 7,8-Dihydroneopterin + 3 Orthophosphate (R04620, EC 3.1.3.1). Catalysed by alkaline phosphatase D: F9278_05925, F9278_10635, F9278_11795.
Chorismate => 4-Amino-4-deoxychorismate. Chorismate + L-Glutamine <=> 4-Amino-4-deoxychorismate + L-Glutamate (R01716, EC 2.6.1.85). Catalysed by para-aminobenzoate synthetase component II: F9278_24235; para-aminobenzoate synthetase component I: F9278_07225; para-aminobenzoate synthetase: pabB (F9278_43565), pabB (F9278_45705).
Phylloquinone => Phylloquinol. Phylloquinone + NADH + H+ <=> Phylloquinol + NAD+ (R03816, EC 1.6.5.2). Catalysed by NAD(P)H dehydrogenase (quinone): F9278_03275, F9278_20260, F9278_21795, F9278_30220.
Heme => Heme O. Heme + H2O + trans,trans-Farnesyl diphosphate <=> Heme O + Diphosphate (R07411, EC 2.5.1.141). Catalysed by heme o synthase: F9278_09755.
Heme O => Heme A. Heme O + H2O + 2 Acceptor <=> Heme A + 2 Reduced acceptor (R07412, EC 1.17.99.9). Catalysed by heme a synthase: F9278_09735.
GTP => 7,8-Dihydroneopterin 3'-triphosphate. GTP + H2O <=> 7,8-Dihydroneopterin 3'-triphosphate + Formate (R00424, EC 3.5.4.16). Catalysed by GTP cyclohydrolase IA: folE (F9278_29065).
4-Methyl-5-(2-phosphooxyethyl)thiazole + 4-Amino-5-hydroxymethyl-2-methylpyrimidine diphosphate => Thiamin monophosphate. 4-Amino-5-hydroxymethyl-2-methylpyrimidine diphosphate + 4-Methyl-5-(2-phosphooxyethyl)thiazole <=> Diphosphate + Thiamin monophosphate (R03223, EC 2.5.1.3). Catalysed by thiamine-phosphate pyrophosphorylase: F9278_10835.
Menaquinone => Menaquinol. Menaquinone + H+ + NADH <=> Menaquinol + NAD+ (R02964, EC 1.6.5.2). Catalysed by NAD(P)H dehydrogenase (quinone): F9278_03275, F9278_20260, F9278_21795, F9278_30220.
NAD+ => NADP+. ATP + NAD+ <=> ADP + NADP+ (R00104, EC 2.7.1.23). Catalysed by NAD+ kinase: F9278_08745.
Tetrahydrofolate <=> THF-L-glutamate. ATP + Tetrahydrofolate + L-Glutamate <=> ADP + Orthophosphate + THF-L-glutamate (R00942, EC 6.3.2.17). Catalysed by dihydrofolate synthase / folylpolyglutamate synthase: F9278_14250.
4-Amino-5-hydroxymethyl-2-methylpyrimidine => 4-Amino-2-methyl-5-(phosphooxymethyl)pyrimidine. ATP + 4-Amino-5-hydroxymethyl-2-methylpyrimidine <=> ADP + 4-Amino-2-methyl-5-(phosphooxymethyl)pyrimidine (R03471, EC 2.7.1.49). Catalysed by hydroxymethylpyrimidine/phosphomethylpyrimidine kinase: thiD.
Enzyme N6-(dihydrolipoyl)lysine <=> Enzyme N6-(lipoyl)lysine. Enzyme N6-(dihydrolipoyl)lysine + NAD+ <=> Enzyme N6-(lipoyl)lysine + NADH + H+ (R07618, EC 1.8.1.4). Catalysed by dihydrolipoyl dehydrogenase: lpdA (F9278_11270).
L-Methionine => S-Adenosyl-L-methionine. Orthophosphate + Diphosphate + S-Adenosyl-L-methionine <=> ATP + L-Methionine + H2O (R00177, EC 2.5.1.6). Catalysed by S-adenosylmethionine synthetase: F9278_06850.
Nicotinamide => Nicotinate. Nicotinamide + H2O <=> Nicotinate + Ammonia (R01268, EC 3.5.1.19). Catalysed by nicotinamidase/pyrazinamidase: F9278_17500.
Nicotinate => Nicotinate D-ribonucleotide. Nicotinate D-ribonucleotide + Diphosphate + ADP + Orthophosphate <=> Nicotinate + 5-Phospho-alpha-D-ribose 1-diphosphate + ATP + H2O + H+ (R01724, EC 6.3.4.21). Catalysed by nicotinate phosphoribosyltransferase: F9278_17495, F9278_19960.
Cob(I)alamin => Cobamide coenzyme. ATP + Cob(I)alamin <=> Triphosphate + Cobamide coenzyme (R01492, EC 2.5.1.17). Catalysed by cob(I)alamin adenosyltransferase: F9278_33930; cob(I)alamin adenosyltransferase: cobO.
3-(4-Hydroxyphenyl)pyruvate => Homogentisate. 3-(4-Hydroxyphenyl)pyruvate + Oxygen <=> Homogentisate + CO2 (R02521, EC 1.13.11.27). Catalysed by 4-hydroxyphenylpyruvate dioxygenase: hppD (F9278_17545).
L-Cysteine => [Enzyme]-S-sulfanylcysteine. [Enzyme]-cysteine + L-Cysteine <=> [Enzyme]-S-sulfanylcysteine + L-Alanine (R07460, EC 2.8.1.7). Catalysed by cysteine desulfurase: F9278_11130, F9278_34795.
THF-polyglutamate <=> THF-polyglutamate. ATP + THF-polyglutamate(n) + L-Glutamate <=> ADP + Orthophosphate + THF-polyglutamate(n+1) (R04241, EC 6.3.2.17). Catalysed by dihydrofolate synthase / folylpolyglutamate synthase: F9278_14250.

Other genes on the map
folK (F9278_29085): 2-amino-4-hydroxy-6-hydroxymethyldihydropteridine diphosphokinase [K00950; EC 2.7.6.3]

Modules complete in this genome
Adenine ribonucleotide biosynthesis, IMP => ADP,ATP (M00049)
Pyrimidine ribonucleotide biosynthesis, UMP => UDP/UTP,CDP/CTP (M00052)
NAD biosynthesis, aspartate => quinolinate => NAD (M00115)
Pantothenate biosynthesis, valine/L-aspartate => pantothenate (M00119)
Coenzyme A biosynthesis, pantothenate => CoA (M00120)
Cobalamin biosynthesis, cobyrinate a,c-diamide => cobalamin (M00122)
Biotin biosynthesis, pimeloyl-ACP/CoA => biotin (M00123)
Lipoic acid biosynthesis, plants and bacteria, octanoyl-ACP => dihydrolipoyl-E2/H (M00881)
Pyridoxal phosphate biosynthesis, R5P + glyceraldehyde-3P + glutamine => pyridoxal-P (M00916)
Menaquinone biosynthesis, futalosine pathway (M00930)
